universe_gramneg (cdanielmachado/carveme): Histidine metabolism
Organism: an organism or community that the file does not name
25 reactions.
The model file names no subsystems; reactions are grouped by the subsystem or pathway that their identifiers have in BiGG, VMH, KEGG or MetaCyc, so a group may be only a fragment of its pathway.

- Allantoate + H2O ⇌ (-)-Ureidoglycolate + Urea in the cytosol. Allantoate amidinohydrolase  reversible (EC 3.5.3.4), no gene assigned.
- L-Aspartate + CO2 + Ammonium ⇌ N-Carbamoyl-L-aspartate + H2O + 2 H+ in the cytosol. ASLP, no gene assigned.
- ATP + Alpha-D-Ribose 5-phosphate ⇌ AMP + H+ + 5-Phospho-alpha-D-ribose 1-diphosphate in the cytosol. Phosphoribosylpyrophosphate synthetase (EC 2.7.6.1), no gene assigned.
- ATP + 5-Phospho-alpha-D-ribose 1-diphosphate → Diphosphate + 1-(5-Phosphoribosyl)-ATP in the cytosol. ATP phosphoribosyltransferase (EC 2.4.2.17), no gene assigned.
- H2O + 1-(5-Phosphoribosyl)-ATP → H+ + Diphosphate + 1-(5-Phosphoribosyl)-AMP in the cytosol. Phosphoribosyl-ATP pyrophosphatase (EC 3.6.1.31), no gene assigned.
- H2O + 1-(5-Phosphoribosyl)-AMP → 1-(5-Phosphoribosyl)-5-[(5-phosphoribosylamino)methylideneamino]imidazole-4-carboxamide in the cytosol. Phosphoribosyl-AMP cyclohydrolase (EC 3.5.4.19), no gene assigned.
- 1-(5-Phosphoribosyl)-5-[(5-phosphoribosylamino)methylideneamino]imidazole-4-carboxamide ⇌ 5-[(5-phospho-1-deoxyribulos-1-ylamino)methylideneamino]-1-(5-phosphoribosyl)imidazole-4-carboxamide in the cytosol. 1-(5-phosphoribosyl)-5-[(5-phosphoribosylamino)methylideneamino)imidazole-4-carboxamide isomerase (EC 5.3.1.16), no gene assigned.
- L-Glutamine + 5-[(5-phospho-1-deoxyribulos-1-ylamino)methylideneamino]-1-(5-phosphoribosyl)imidazole-4-carboxamide → 5-Amino-1-(5-Phospho-D-ribosyl)imidazole-4-carboxamide + D-erythro-1-(Imidazol-4-yl)glycerol 3-phosphate + L-Glutamate + H+ in the cytosol. Imidazole-glycerol-3-phosphate synthase (EC 2.4.2.-, 4.1.3.-), no gene assigned.
- D-erythro-1-(Imidazol-4-yl)glycerol 3-phosphate → H2O + 3-(Imidazol-4-yl)-2-oxopropyl phosphate in the cytosol. Imidazoleglycerol-phosphate dehydratase (EC 4.2.1.19), no gene assigned.
- L-Glutamate + 3-(Imidazol-4-yl)-2-oxopropyl phosphate → 2-Oxoglutarate + L-Histidinol phosphate in the cytosol. Histidinol-phosphate transaminase (EC 2.6.1.9), no gene assigned.
- H2O + L-Histidinol phosphate → L-Histidinol + Phosphate in the cytosol. Histidinol-phosphatase (EC 3.1.3.15), no gene assigned.
- H2O + L-Histidinol + 2 NAD+ → 3 H+ + L-Histidine + 2 NADH in the cytosol. Histidinol dehydrogenase, cytosol (EC 1.1.1.23), no gene assigned.
- L-Histidine → Ammonium + Urocanate in the cytosol. Histidase r (EC 4.3.1.3), no gene assigned.
- H2O + Urocanate → 4-Imidazolone-5-propanoate in the cytosol. Urocanase (EC 4.2.1.49), no gene assigned.
- 4-Imidazolone-5-propanoate + H2O → N-Formimino-L-glutamate in the cytosol. 4 Imidazolone 5 propanoate propionase, no gene assigned.
- H2O + N-Formimino-L-glutamate → Formamide + L-Glutamate in the cytosol. N Formimino L glutamate formiminohydrolase, no gene assigned.
- 4-Imidazolone-5-propanoate + H2O → N-Formimidoyl-L-glutamate in the cytosol. Imidazolonepropionase (EC 3.5.2.7), no gene assigned.
- N-Formimidoyl-L-glutamate + H2O → Formamide + L-Glutamate in the cytosol. Formimidoylglutamase (EC 3.5.3.8), no gene assigned.
- N-Formimidoyl-L-glutamate + H2O + H+ → N-Formyl-L-glutamate + Ammonium in the cytosol. N formimino L glutamate inimohydrolase, no gene assigned.
- N-Formyl-L-glutamate + H2O → Formate + L-Glutamate + H+ in the cytosol. N-Formyl-L-glutamate amidohydrolase (EC 3.5.1.68), no gene assigned.
- N-Formyl-L-glutamate + H2O → Formate + L-Glutamate + H+ in the cytosol. N Formyl L glutamate amidohydrolase, no gene assigned.
- N-Formimidoyl-L-glutamate + 5,6,7,8-Tetrahydrofolate → 5-Formiminotetrahydrofolate + L-Glutamate in the cytosol. Formimidoyltransferase cyclodeaminase (EC 2.1.2.5, 4.3.1.4), no gene assigned.
- H2O + L-Histidinol + 2 NAD+ → 3 H+ + L-Histidine + 2 NADH in the cytosol. Histidinol dehydrogenase (EC 1.1.1.23), no gene assigned.
- L-Histidinol + NAD+ ⇌ H+ + L-histidinal + NADH in the cytosol. Histidinol dehydrogenase step (Histidinal forming), no gene assigned.
- H2O + L-histidinal + NAD+ → 2 H+ + L-Histidine + NADH in the cytosol. Histidinol dehydrogenase (histidine forming), no gene assigned.